A KEGG organism pathway
Organism: Xanthomonas medicagonis (Prokaryotes > Bacteria > other Gammaproteobacteria > Xanthomonas)
Genes are placed on KEGG's reference pathway by orthology. The organism may not use every step.
Only part of this genome's gene assignments is listed here. (part 1 of 3)

Reaction sequence 1
Step 1: Pyruvate <=> (S)-2-Acetolactate. (S)-2-Acetolactate + CO2 <=> 2 Pyruvate (R00226, EC 2.2.1.6). Catalysed by acetolactate synthase I/II/III large subunit: ilvG (AB3X07_04900); acetolactate synthase II small subunit: AB3X07_04895.
Step 2: (S)-2-Acetolactate <=> 3-Hydroxy-3-methyl-2-oxobutanoic acid (R05071, EC 1.1.1.86). Catalysed by ketol-acid reductoisomerase: ilvC (AB3X07_04905).
Step 3: 3-Hydroxy-3-methyl-2-oxobutanoic acid <=> (R)-2,3-Dihydroxy-3-methylbutanoate. (R)-2,3-Dihydroxy-3-methylbutanoate + NADP+ <=> 3-Hydroxy-3-methyl-2-oxobutanoic acid + NADPH + H+ (R04440, EC 1.1.1.86). Catalysed by ketol-acid reductoisomerase: ilvC.
- Alternative to steps 2-3: (S)-2-Acetolactate => (R)-2,3-Dihydroxy-3-methylbutanoate. (R)-2,3-Dihydroxy-3-methylbutanoate + NADP+ <=> (S)-2-Acetolactate + NADPH + H+ (R04439, EC 1.1.1.86). Catalysed by ketol-acid reductoisomerase: ilvC.
Step 4: (R)-2,3-Dihydroxy-3-methylbutanoate <=> 3-Methyl-2-oxobutanoic acid. (R)-2,3-Dihydroxy-3-methylbutanoate <=> 3-Methyl-2-oxobutanoic acid + H2O (R04441, EC 4.2.1.9). Catalysed by dihydroxy-acid dehydratase: ilvD (AB3X07_02215), ilvD (AB3X07_10185).
Step 5: 3-Methyl-2-oxobutanoic acid <=> L-Valine. L-Valine + 2-Oxoglutarate <=> 3-Methyl-2-oxobutanoic acid + L-Glutamate (R01214, EC 2.6.1.42). Catalysed by branched-chain amino acid aminotransferase: AB3X07_18100.
Step 6: New starting compound: 2-Oxobutanoate <=> (S)-2-Aceto-2-hydroxybutanoate. Pyruvate + 2-Oxobutanoate <=> (S)-2-Aceto-2-hydroxybutanoate + CO2 (R08648, EC 2.2.1.6). Catalysed by acetolactate synthase I/II/III large subunit: ilvG; acetolactate synthase II small subunit: AB3X07_04895.
Step 7: (S)-2-Aceto-2-hydroxybutanoate <=> (R)-3-Hydroxy-3-methyl-2-oxopentanoate (R05069, EC 1.1.1.86). Catalysed by ketol-acid reductoisomerase: ilvC.
Step 8: (R)-3-Hydroxy-3-methyl-2-oxopentanoate <=> (R)-2,3-Dihydroxy-3-methylpentanoate. (R)-2,3-Dihydroxy-3-methylpentanoate + NADP+ <=> (R)-3-Hydroxy-3-methyl-2-oxopentanoate + NADPH + H+ (R05068, EC 1.1.1.86). Catalysed by ketol-acid reductoisomerase: ilvC.
Step 9: (R)-2,3-Dihydroxy-3-methylpentanoate <=> (S)-3-Methyl-2-oxopentanoic acid. (R)-2,3-Dihydroxy-3-methylpentanoate <=> (S)-3-Methyl-2-oxopentanoic acid + H2O (R05070, EC 4.2.1.9). Catalysed by dihydroxy-acid dehydratase: ilvD.
Step 10: (S)-3-Methyl-2-oxopentanoic acid <=> L-Isoleucine. L-Isoleucine + 2-Oxoglutarate <=> (S)-3-Methyl-2-oxopentanoic acid + L-Glutamate (R02199, EC 2.6.1.42). Catalysed by branched-chain amino acid aminotransferase: AB3X07_18100.

Reaction sequence 2
Step 1: 5-Phospho-alpha-D-ribose 1-diphosphate <=> 1-(5-Phospho-D-ribosyl)-ATP. 1-(5-Phospho-D-ribosyl)-ATP + Diphosphate <=> ATP + 5-Phospho-alpha-D-ribose 1-diphosphate (R01071, EC 2.4.2.17). Catalysed by ATP phosphoribosyltransferase: hisG (AB3X07_12200).
Step 2: 1-(5-Phospho-D-ribosyl)-ATP <=> Phosphoribosyl-AMP. 1-(5-Phospho-D-ribosyl)-ATP + H2O <=> Phosphoribosyl-AMP + Diphosphate (R04035, EC 3.6.1.31). Catalysed by phosphoribosyl-AMP cyclohydrolase / phosphoribosyl-ATP pyrophosphohydrolase: hisIE (AB3X07_12165).
Step 3: Phosphoribosyl-AMP <=> 5-(5-Phospho-D-ribosylaminoformimino)-1-(5-phosphoribosyl)-imidazole-4-carboxamide. Phosphoribosyl-AMP + H2O <=> 5-(5-Phospho-D-ribosylaminoformimino)-1-(5-phosphoribosyl)-imidazole-4-carboxamide (R04037, EC 3.5.4.19). Catalysed by phosphoribosyl-AMP cyclohydrolase / phosphoribosyl-ATP pyrophosphohydrolase: hisIE.
Step 4: 5-(5-Phospho-D-ribosylaminoformimino)-1-(5-phosphoribosyl)-imidazole-4-carboxamide <=> N-(5'-Phospho-D-1'-ribulosylformimino)-5-amino-1-(5''-phospho-D-ribosyl)-4-imidazolecarboxamide (R04640, EC 5.3.1.16). Catalysed by phosphoribosylformimino-5-aminoimidazole carboxamide ribotide isomerase: hisA (AB3X07_12175).
Step 5: N-(5'-Phospho-D-1'-ribulosylformimino)-5-amino-1-(5''-phospho-D-ribosyl)-4-imidazolecarboxamide <=> D-erythro-1-(Imidazol-4-yl)glycerol 3-phosphate. N-(5'-Phospho-D-1'-ribulosylformimino)-5-amino-1-(5''-phospho-D-ribosyl)-4-imidazolecarboxamide + L-Glutamine <=> D-erythro-1-(Imidazol-4-yl)glycerol 3-phosphate + 1-(5'-Phosphoribosyl)-5-amino-4-imidazolecarboxamide + L-Glutamate (R04558, EC 4.3.2.10). Catalysed by imidazole glycerol-phosphate synthase subunit HisF: hisF (AB3X07_12170); imidazole glycerol-phosphate synthase subunit HisH: hisH (AB3X07_12180).
Step 6: D-erythro-1-(Imidazol-4-yl)glycerol 3-phosphate <=> 3-(Imidazol-4-yl)-2-oxopropyl phosphate. D-erythro-1-(Imidazol-4-yl)glycerol 3-phosphate <=> 3-(Imidazol-4-yl)-2-oxopropyl phosphate + H2O (R03457, EC 4.2.1.19). Catalysed by imidazoleglycerol-phosphate dehydratase / histidinol-phosphatase: hisB (AB3X07_12185).
Step 7: 3-(Imidazol-4-yl)-2-oxopropyl phosphate <=> L-Histidinol phosphate. L-Histidinol phosphate + 2-Oxoglutarate <=> 3-(Imidazol-4-yl)-2-oxopropyl phosphate + L-Glutamate (R03243, EC 2.6.1.9). Catalysed by histidinol-phosphate aminotransferase: AB3X07_05090, AB3X07_09705, hisC (AB3X07_12190).
Step 8: L-Histidinol phosphate <=> L-Histidinol. L-Histidinol phosphate + H2O <=> L-Histidinol + Orthophosphate (R03013, EC 3.1.3.15). Catalysed by imidazoleglycerol-phosphate dehydratase / histidinol-phosphatase: hisB.
Step 9: L-Histidinol <=> L-Histidinal. L-Histidinol + NAD+ <=> L-Histidinal + NADH + H+ (R03012, EC 1.1.1.23). Catalysed by histidinol dehydrogenase: hisD (AB3X07_12195).
Step 10: L-Histidinal <=> L-Histidine. L-Histidinal + H2O + NAD+ <=> L-Histidine + NADH + H+ (R01163, EC 1.1.1.23). Catalysed by histidinol dehydrogenase: hisD.

Reaction sequence 3 (genes listed for only part of it)
Step 1: L-Glutamate <=> L-Glutamyl-tRNA(Glu). tRNA(Glu) + L-Glutamate + ATP <=> L-Glutamyl-tRNA(Glu) + Diphosphate + AMP (R05578, EC 6.1.1.17). Catalysed by glutamyl-tRNA synthetase: gltX (AB3X07_08105).
Step 2: L-Glutamyl-tRNA(Glu) <=> (S)-4-Amino-5-oxopentanoate. L-Glutamyl-tRNA(Glu) + NADPH + H+ <=> (S)-4-Amino-5-oxopentanoate + tRNA(Glu) + NADP+ (R04109, EC 1.2.1.70). Catalysed by glutamyl-tRNA reductase: hemA (AB3X07_18020).
Step 3: (S)-4-Amino-5-oxopentanoate <=> 5-Aminolevulinate. 5-Aminolevulinate <=> (S)-4-Amino-5-oxopentanoate (R02272, EC 5.4.3.8). Catalysed by glutamate-1-semialdehyde 2,1-aminomutase: hemL (AB3X07_05105), AB3X07_08690.
Step 4: 5-Aminolevulinate <=> Porphobilinogen. 2 5-Aminolevulinate <=> Porphobilinogen + 2 H2O (R00036, EC 4.2.1.24). Catalysed by porphobilinogen synthase: hemB (AB3X07_01975).
Step 5: Porphobilinogen <=> Hydroxymethylbilane. 4 Porphobilinogen + H2O <=> Hydroxymethylbilane + 4 Ammonia (R00084, EC 2.5.1.61). Catalysed by hydroxymethylbilane synthase: hemC (AB3X07_03885).
Step 6: Hydroxymethylbilane <=> Uroporphyrinogen III. Hydroxymethylbilane <=> Uroporphyrinogen III + H2O (R03165, EC 4.2.1.75). Catalysed by uroporphyrinogen-III synthase: AB3X07_01420.
Step 7: Uroporphyrinogen III <=> Coproporphyrinogen III. Uroporphyrinogen III <=> Coproporphyrinogen III + 4 CO2 (R03197, EC 4.1.1.37). Catalysed by uroporphyrinogen decarboxylase: hemE (AB3X07_07250).
Step 8: Coproporphyrinogen III <=> Protoporphyrinogen IX. Coproporphyrinogen III + Oxygen <=> Protoporphyrinogen IX + 2 CO2 + 2 H2O (R03220, EC 1.3.3.3). Catalysed by coproporphyrinogen III oxidase: hemF (AB3X07_22170). Alternatively: Coproporphyrinogen III + 2 S-Adenosyl-L-methionine <=> Protoporphyrinogen IX + 2 CO2 + 2 L-Methionine + 2 5'-Deoxyadenosine (R06895, EC 1.3.98.3). Catalysed by oxygen-independent coproporphyrinogen III oxidase: hemN (AB3X07_12955).
Step 9: Protoporphyrinogen IX => Protoporphyrin. Reaction R03222 or R09489 or R12605.
Step 10: Protoporphyrin <=> Heme. Protoporphyrin + Fe2+ <=> Heme + 2 H+ (R00310, EC 4.98.1.1). Catalysed by protoporphyrin/coproporphyrin ferrochelatase: hemH (AB3X07_22755).

Reaction sequence 4
Step 1: GTP <=> 2,5-Diamino-6-(5-phospho-D-ribosylamino)pyrimidin-4(3H)-one. GTP + 4 H2O <=> Formate + 2,5-Diamino-6-(5-phospho-D-ribosylamino)pyrimidin-4(3H)-one + 2 Orthophosphate (R00425, EC 3.5.4.25). Catalysed by GTP cyclohydrolase II: ribA (AB3X07_03325); 3,4-dihydroxy 2-butanone 4-phosphate synthase / GTP cyclohydrolase II: ribB (AB3X07_18915).
Step 2: 2,5-Diamino-6-(5-phospho-D-ribosylamino)pyrimidin-4(3H)-one <=> 5-Amino-6-(5'-phosphoribosylamino)uracil. 2,5-Diamino-6-(5-phospho-D-ribosylamino)pyrimidin-4(3H)-one + H2O <=> 5-Amino-6-(5'-phosphoribosylamino)uracil + Ammonia (R03459, EC 3.5.4.26). Catalysed by diaminohydroxyphosphoribosylaminopyrimidine deaminase / 5-amino-6-(5-phosphoribosylamino)uracil reductase: ribD (AB3X07_18925).
Step 3: 5-Amino-6-(5'-phosphoribosylamino)uracil <=> 5-Amino-6-(5'-phospho-D-ribitylamino)uracil. 5-Amino-6-(5'-phospho-D-ribitylamino)uracil + NADP+ <=> 5-Amino-6-(5'-phosphoribosylamino)uracil + NADPH + H+ (R03458, EC 1.1.1.193). Catalysed by diaminohydroxyphosphoribosylaminopyrimidine deaminase / 5-amino-6-(5-phosphoribosylamino)uracil reductase: ribD.
Step 4: 5-Amino-6-(5'-phospho-D-ribitylamino)uracil <=> 5-Amino-6-(1-D-ribitylamino)uracil. 5-Amino-6-(5'-phospho-D-ribitylamino)uracil + H2O <=> 5-Amino-6-(1-D-ribitylamino)uracil + Orthophosphate (R07280, EC 3.1.3.104). Catalysed by FMN hydrolase / 5-amino-6-(5-phospho-D-ribitylamino)uracil phosphatase: AB3X07_21500.
Step 5: New starting compound: D-Ribulose 5-phosphate <=> L-3,4-Dihydroxybutan-2-one 4-phosphate. D-Ribulose 5-phosphate <=> L-3,4-Dihydroxybutan-2-one 4-phosphate + Formate (R07281, EC 4.1.99.12). Catalysed by 3,4-dihydroxy 2-butanone 4-phosphate synthase / GTP cyclohydrolase II: ribB.
Step 6: 5-Amino-6-(1-D-ribitylamino)uracil + L-3,4-Dihydroxybutan-2-one 4-phosphate <=> 6,7-Dimethyl-8-(D-ribityl)lumazine. 5-Amino-6-(1-D-ribitylamino)uracil + L-3,4-Dihydroxybutan-2-one 4-phosphate <=> 6,7-Dimethyl-8-(D-ribityl)lumazine + 2 H2O + Orthophosphate (R04457, EC 2.5.1.78). Catalysed by 6,7-dimethyl-8-ribityllumazine synthase: ribH (AB3X07_18910).
Step 7: 6,7-Dimethyl-8-(D-ribityl)lumazine <=> Riboflavin. 2 6,7-Dimethyl-8-(D-ribityl)lumazine <=> Riboflavin + 5-Amino-6-(1-D-ribitylamino)uracil (R00066, EC 2.5.1.9). Catalysed by riboflavin synthase: AB3X07_18920.
Step 8: Riboflavin <=> FMN. ATP + Riboflavin <=> ADP + FMN (R00549, EC 2.7.1.26). Catalysed by riboflavin kinase / FMN adenylyltransferase: AB3X07_16285.
Step 9: FMN <=> FAD. ATP + FMN <=> Diphosphate + FAD (R00161, EC 2.7.7.2). Catalysed by riboflavin kinase / FMN adenylyltransferase: AB3X07_16285.

Reaction sequence 5
Step 1: L-Glutamyl-tRNA(Glu) <=> (S)-4-Amino-5-oxopentanoate. Reaction R04109 (hemA), as in step 2 of reaction sequence 3.
Step 2: (S)-4-Amino-5-oxopentanoate <=> 5-Aminolevulinate. Reaction R02272 (hemL, AB3X07_08690), as in step 3 of reaction sequence 3.
Step 3: 5-Aminolevulinate <=> Porphobilinogen. Reaction R00036 (hemB), as in step 4 of reaction sequence 3.
Step 4: Porphobilinogen <=> Hydroxymethylbilane. Reaction R00084 (hemC), as in step 5 of reaction sequence 3.
Step 5: Hydroxymethylbilane <=> Uroporphyrinogen III. Reaction R03165 (AB3X07_01420), as in step 6 of reaction sequence 3.
Step 6: Uroporphyrinogen III <=> Precorrin 2. 2 S-Adenosyl-L-methionine + Uroporphyrinogen III <=> 2 S-Adenosyl-L-homocysteine + Precorrin 2 (R03194, EC 2.1.1.107). Catalysed by uroporphyrin-III C-methyltransferase / precorrin-2 dehydrogenase / sirohydrochlorin ferrochelatase: cobA (AB3X07_05805); uroporphyrin-III C-methyltransferase: AB3X07_01415.
Step 7: Precorrin 2 <=> Sirohydrochlorin. Precorrin 2 + NAD+ <=> Sirohydrochlorin + NADH + H+ (R03947, EC 1.3.1.76). Catalysed by uroporphyrin-III C-methyltransferase / precorrin-2 dehydrogenase / sirohydrochlorin ferrochelatase: cobA; precorrin-2 dehydrogenase: AB3X07_03795.
Step 8: Sirohydrochlorin <=> Siroheme. Siroheme + 2 H+ <=> Fe2+ + Sirohydrochlorin (R02864, EC 4.99.1.4). Catalysed by uroporphyrin-III C-methyltransferase / precorrin-2 dehydrogenase / sirohydrochlorin ferrochelatase: cobA.

Reaction sequence 6
Step 1: Phosphoenolpyruvate + D-Erythrose 4-phosphate <=> 2-Dehydro-3-deoxy-D-arabino-heptonate 7-phosphate. Phosphoenolpyruvate + D-Erythrose 4-phosphate + H2O <=> 2-Dehydro-3-deoxy-D-arabino-heptonate 7-phosphate + Orthophosphate (R01826, EC 2.5.1.54). Catalysed by 3-deoxy-7-phosphoheptulonate synthase: AB3X07_17740, AB3X07_20470.
Step 2: 2-Dehydro-3-deoxy-D-arabino-heptonate 7-phosphate <=> 3-Dehydroquinate. 2-Dehydro-3-deoxy-D-arabino-heptonate 7-phosphate <=> 3-Dehydroquinate + Orthophosphate (R03083, EC 4.2.3.4). Catalysed by 3-dehydroquinate synthase: aroB (AB3X07_07275).
Step 3: 3-Dehydroquinate <=> 3-Dehydroshikimate. 3-Dehydroquinate <=> 3-Dehydroshikimate + H2O (R03084, EC 4.2.1.10). Catalysed by 3-dehydroquinate dehydratase I: AB3X07_20025; 3-dehydroquinate dehydratase II: aroQ (AB3X07_20515).
Step 4: 3-Dehydroshikimate <=> Shikimate. Shikimate + NADP+ <=> 3-Dehydroshikimate + NADPH + H+ (R02413, EC 1.1.1.25). Catalysed by shikimate dehydrogenase: aroE (AB3X07_02010).
Step 5: Shikimate <=> Shikimate 3-phosphate. ATP + Shikimate <=> ADP + Shikimate 3-phosphate (R02412, EC 2.7.1.71). Catalysed by shikimate kinase: AB3X07_07280.
Step 6: Shikimate 3-phosphate <=> 5-O-(1-Carboxyvinyl)-3-phosphoshikimate. Phosphoenolpyruvate + Shikimate 3-phosphate <=> Orthophosphate + 5-O-(1-Carboxyvinyl)-3-phosphoshikimate (R03460, EC 2.5.1.19). Catalysed by 3-phosphoshikimate 1-carboxyvinyltransferase: aroA (AB3X07_09875).
Step 7: 5-O-(1-Carboxyvinyl)-3-phosphoshikimate <=> Chorismate. 5-O-(1-Carboxyvinyl)-3-phosphoshikimate <=> Chorismate + Orthophosphate (R01714, EC 4.2.3.5). Catalysed by chorismate synthase: aroC (AB3X07_15060).

Reaction sequence 7
Step 1: Chorismate <=> Anthranilate. Chorismate + Ammonia <=> Anthranilate + Pyruvate + H2O (R00985, EC 4.1.3.27). Catalysed by anthranilate synthase component I: trpE (AB3X07_20845); anthranilate synthase component II: AB3X07_20830. Alternatively: Chorismate + L-Glutamine <=> Anthranilate + Pyruvate + L-Glutamate (R00986, EC 4.1.3.27). Catalysed by anthranilate synthase component I: trpE; anthranilate synthase component II: AB3X07_20830.
Step 2: Anthranilate <=> N-(5-Phospho-D-ribosyl)anthranilate. N-(5-Phospho-D-ribosyl)anthranilate + Diphosphate <=> Anthranilate + 5-Phospho-alpha-D-ribose 1-diphosphate (R01073, EC 2.4.2.18). Catalysed by anthranilate phosphoribosyltransferase: trpD (AB3X07_20820).
Step 3: N-(5-Phospho-D-ribosyl)anthranilate <=> 1-(2-Carboxyphenylamino)-1-deoxy-D-ribulose 5-phosphate (R03509, EC 5.3.1.24). Catalysed by phosphoribosylanthranilate isomerase: AB3X07_15035.
Step 4: 1-(2-Carboxyphenylamino)-1-deoxy-D-ribulose 5-phosphate <=> Indoleglycerol phosphate. 1-(2-Carboxyphenylamino)-1-deoxy-D-ribulose 5-phosphate <=> Indoleglycerol phosphate + CO2 + H2O (R03508, EC 4.1.1.48). Catalysed by indole-3-glycerol phosphate synthase: trpC (AB3X07_20810).
Step 5: Indoleglycerol phosphate <=> L-Tryptophan. L-Serine + Indoleglycerol phosphate <=> L-Tryptophan + D-Glyceraldehyde 3-phosphate + H2O (R02722, EC 4.2.1.20). Catalysed by tryptophan synthase alpha chain: trpA (AB3X07_14990); tryptophan synthase beta chain: trpB (AB3X07_15000).

Reaction sequence 8
Step 1: Acetyl-CoA + Oxaloacetate <=> Citrate. Citrate + CoA <=> Acetyl-CoA + H2O + Oxaloacetate (R00351, EC 2.3.3.1, 2.3.3.5). Catalysed by citrate synthase: AB3X07_05360, AB3X07_16925; 2-methylcitrate synthase: prpC (AB3X07_16910).
Step 2: Citrate <=> cis-Aconitate. Citrate <=> cis-Aconitate + H2O (R01325, EC 4.2.1.3). Catalysed by aconitate hydratase 2 / 2-methylisocitrate dehydratase: acnB (AB3X07_11930); aconitate hydratase A / 2-methylisocitrate dehydratase: acnA (AB3X07_11945).
Step 3: cis-Aconitate <=> Isocitrate. Isocitrate <=> cis-Aconitate + H2O (R01900, EC 4.2.1.3). Catalysed by aconitate hydratase 2 / 2-methylisocitrate dehydratase: acnB; aconitate hydratase A / 2-methylisocitrate dehydratase: acnA.
Step 4: Isocitrate <=> Glyoxylate. Isocitrate <=> Succinate + Glyoxylate (R00479, EC 4.1.3.1). Catalysed by isocitrate/methylisocitrate lyase: aceA (AB3X07_01700).
Step 5: Acetyl-CoA + Glyoxylate <=> (S)-Malate. (S)-Malate + CoA <=> Acetyl-CoA + H2O + Glyoxylate (R00472, EC 2.3.3.9). Catalysed by malate synthase: aceB (AB3X07_01695).
Step 6: (S)-Malate <=> Oxaloacetate. (S)-Malate + NAD+ <=> Oxaloacetate + NADH + H+ (R00342, EC 1.1.1.37). Catalysed by malate dehydrogenase: AB3X07_17710.

Reaction sequence 9
Step 1: L-Aspartate <=> 4-Phospho-L-aspartate. ATP + L-Aspartate <=> ADP + 4-Phospho-L-aspartate (R00480, EC 2.7.2.4). Catalysed by bifunctional aspartokinase / homoserine dehydrogenase 1: thrA (AB3X07_12245); bifunctional diaminopimelate decarboxylase / aspartate kinase: AB3X07_07765.
Step 2: 4-Phospho-L-aspartate <=> L-Aspartate 4-semialdehyde. L-Aspartate 4-semialdehyde + Orthophosphate + NADP+ <=> 4-Phospho-L-aspartate + NADPH + H+ (R02291, EC 1.2.1.11). Catalysed by aspartate-semialdehyde dehydrogenase: AB3X07_15050.
Step 3: L-Aspartate 4-semialdehyde <=> L-Homoserine. L-Homoserine + NAD+ <=> L-Aspartate 4-semialdehyde + NADH + H+ (R01773, EC 1.1.1.3). Catalysed by homoserine dehydrogenase: AB3X07_07165; bifunctional aspartokinase / homoserine dehydrogenase 1: thrA. Alternatively: L-Homoserine + NADP+ <=> L-Aspartate 4-semialdehyde + NADPH + H+ (R01775, EC 1.1.1.3). Catalysed by homoserine dehydrogenase: AB3X07_07165; bifunctional aspartokinase / homoserine dehydrogenase 1: thrA.
Step 4: L-Homoserine <=> O-Phospho-L-homoserine. ATP + L-Homoserine <=> ADP + O-Phospho-L-homoserine (R01771, EC 2.7.1.39). Catalysed by homoserine kinase: AB3X07_12240.
Step 5: O-Phospho-L-homoserine <=> L-Threonine. O-Phospho-L-homoserine + H2O <=> L-Threonine + Orthophosphate (R01466, EC 4.2.3.1). Catalysed by threonine synthase: thrC (AB3X07_12235).

Reaction sequence 10
Step 1: L-Valine <=> 3-Methyl-2-oxobutanoic acid. Reaction R01214 (AB3X07_18100), as in step 5 of reaction sequence 1.
Step 2: 3-Methyl-2-oxobutanoic acid <=> 2-Dehydropantoate. 5,10-Methylenetetrahydrofolate + 3-Methyl-2-oxobutanoic acid + H2O <=> Tetrahydrofolate + 2-Dehydropantoate (R01226, EC 2.1.2.11). Catalysed by 3-methyl-2-oxobutanoate hydroxymethyltransferase: panB (AB3X07_12375).
Step 3: 2-Dehydropantoate <=> (R)-Pantoate. (R)-Pantoate + NADP+ <=> 2-Dehydropantoate + NADPH + H+ (R02472, EC 1.1.1.169). Catalysed by 2-dehydropantoate 2-reductase: panE (AB3X07_01840).
Step 4: New starting compound: L-Aspartate <=> beta-Alanine. L-Aspartate <=> beta-Alanine + CO2 (R00489, EC 4.1.1.11). Catalysed by aspartate 1-decarboxylase: panD (AB3X07_12360).
Step 5: (R)-Pantoate + beta-Alanine <=> Pantothenate. ATP + (R)-Pantoate + beta-Alanine <=> AMP + Diphosphate + Pantothenate (R02473, EC 6.3.2.1). Catalysed by pantoate--beta-alanine ligase: panC (AB3X07_12370).

Reaction sequence 11
Step 1: 3-Methyl-2-oxobutanoic acid + Acetyl-CoA <=> alpha-Isopropylmalate. alpha-Isopropylmalate + CoA <=> Acetyl-CoA + 3-Methyl-2-oxobutanoic acid + H2O (R01213, EC 2.3.3.13). Catalysed by 2-isopropylmalate synthase: AB3X07_04885.
Step 2: alpha-Isopropylmalate <=> (2R,3S)-3-Isopropylmalate. alpha-Isopropylmalate <=> 2-Isopropylmaleate + H2O (R03968, EC 4.2.1.33). Catalysed by 3-isopropylmalate/(R)-2-methylmalate dehydratase large subunit: leuC (AB3X07_04875); 3-isopropylmalate/(R)-2-methylmalate dehydratase small subunit: leuD (AB3X07_04865). Then: (2R,3S)-3-Isopropylmalate <=> 2-Isopropylmaleate + H2O (R04001, EC 4.2.1.33). Catalysed by 3-isopropylmalate/(R)-2-methylmalate dehydratase large subunit: leuC; 3-isopropylmalate/(R)-2-methylmalate dehydratase small subunit: leuD.
Step 3: (2R,3S)-3-Isopropylmalate => 4-Methyl-2-oxopentanoate. (2R,3S)-3-Isopropylmalate + NAD+ <=> (2S)-2-Isopropyl-3-oxosuccinate + NADH + H+ (R04426, EC 1.1.1.85). Catalysed by 3-isopropylmalate dehydrogenase: leuB (AB3X07_04860). Then: 4-Methyl-2-oxopentanoate + CO2 <=> (2S)-2-Isopropyl-3-oxosuccinate (R01652). Non-enzymatic.

Reaction sequence 12
Step 1: D-Glucose 1-phosphate <=> dTDP-glucose. dTTP + D-Glucose 1-phosphate <=> Diphosphate + dTDP-glucose (R02328, EC 2.7.7.24). Catalysed by glucose-1-phosphate thymidylyltransferase: rfbA (AB3X07_19290).
Step 2: dTDP-glucose <=> dTDP-4-oxo-6-deoxy-D-glucose. dTDP-glucose <=> dTDP-4-oxo-6-deoxy-D-glucose + H2O (R06513, EC 4.2.1.46). Catalysed by dTDP-glucose 4,6-dehydratase: rfbB (AB3X07_19295).
Step 3: dTDP-4-oxo-6-deoxy-D-glucose <=> dTDP-4-dehydro-beta-L-rhamnose (R06514, EC 5.1.3.13). Catalysed by dTDP-4-dehydrorhamnose 3,5-epimerase: rfbC (AB3X07_19285).
Step 4: dTDP-4-dehydro-beta-L-rhamnose <=> dTDP-L-rhamnose. dTDP-L-rhamnose + NADP+ <=> dTDP-4-dehydro-beta-L-rhamnose + NADPH + H+ (R02777, EC 1.1.1.133). Catalysed by dTDP-4-dehydrorhamnose reductase: rfbD (AB3X07_19280).

Reaction sequence 13
Step 1: Chorismate <=> Prephenate (R01715, EC 5.4.99.5). Catalysed by chorismate mutase: AB3X07_19640; chorismate mutase / prephenate dehydratase: pheA (AB3X07_09870).
Step 2: Prephenate <=> Phenylpyruvate. Prephenate <=> Phenylpyruvate + H2O + CO2 (R01373, EC 4.2.1.51, 4.2.1.91). Catalysed by cyclohexadienyl dehydratase: AB3X07_20100; chorismate mutase / prephenate dehydratase: pheA.
Step 3: Phenylpyruvate <=> L-Phenylalanine. L-Phenylalanine + 2-Oxoglutarate <=> Phenylpyruvate + L-Glutamate (R00694, EC 2.6.1.57, 2.6.1.9). Catalysed by histidinol-phosphate aminotransferase: AB3X07_05090, AB3X07_09705, hisC; aromatic-amino-acid transaminase: AB3X07_00165.

Reaction sequence 14 (genes listed for only part of it)
Step 1: D-Glyceraldehyde 3-phosphate + Pyruvate <=> 1-Deoxy-D-xylulose 5-phosphate. Pyruvate + D-Glyceraldehyde 3-phosphate <=> 1-Deoxy-D-xylulose 5-phosphate + CO2 (R05636, EC 2.2.1.7). Catalysed by 1-deoxy-D-xylulose-5-phosphate synthase: dxs (AB3X07_14215).
Step 2: 1-Deoxy-D-xylulose 5-phosphate <=> 2-C-Methyl-D-erythritol 4-phosphate. 2-C-Methyl-D-erythritol 4-phosphate + NADP+ <=> 1-Deoxy-D-xylulose 5-phosphate + NADPH + H+ (R05688, EC 1.1.1.267). Catalysed by 1-deoxy-D-xylulose-5-phosphate reductoisomerase: dxr (AB3X07_08530).
Step 3: 2-C-Methyl-D-erythritol 4-phosphate <=> 4-(Cytidine 5'-diphospho)-2-C-methyl-D-erythritol. 2-C-Methyl-D-erythritol 4-phosphate + CTP <=> 4-(Cytidine 5'-diphospho)-2-C-methyl-D-erythritol + Diphosphate (R05633, EC 2.7.7.60). Catalysed by 2-C-methyl-D-erythritol 4-phosphate cytidylyltransferase: ispD (AB3X07_12685).
Step 4: 4-(Cytidine 5'-diphospho)-2-C-methyl-D-erythritol <=> 2-Phospho-4-(cytidine 5'-diphospho)-2-C-methyl-D-erythritol. 4-(Cytidine 5'-diphospho)-2-C-methyl-D-erythritol + ATP <=> 2-Phospho-4-(cytidine 5'-diphospho)-2-C-methyl-D-erythritol + ADP (R05634, EC 2.7.1.148). Catalysed by 4-diphosphocytidyl-2-C-methyl-D-erythritol kinase: ispE (AB3X07_18005).
Step 5: 2-Phospho-4-(cytidine 5'-diphospho)-2-C-methyl-D-erythritol <=> 2-C-Methyl-D-erythritol 2,4-cyclodiphosphate. 2-Phospho-4-(cytidine 5'-diphospho)-2-C-methyl-D-erythritol <=> 2-C-Methyl-D-erythritol 2,4-cyclodiphosphate + CMP (R05637, EC 4.6.1.12). Catalysed by 2-C-methyl-D-erythritol 2,4-cyclodiphosphate synthase: ispF (AB3X07_12675).
Step 6: 2-C-Methyl-D-erythritol 2,4-cyclodiphosphate <=> 1-Hydroxy-2-methyl-2-butenyl 4-diphosphate. 2-C-Methyl-D-erythritol 2,4-cyclodiphosphate + 2 Reduced ferredoxin <=> 1-Hydroxy-2-methyl-2-butenyl 4-diphosphate + H2O + 2 Oxidized ferredoxin (R08689, EC 1.17.7.1). Catalysed by (E)-4-hydroxy-3-methylbut-2-enyl-diphosphate synthase: ispG (AB3X07_12325). Alternatively: 1-Hydroxy-2-methyl-2-butenyl 4-diphosphate + H2O + Oxidized flavodoxin <=> 2-C-Methyl-D-erythritol 2,4-cyclodiphosphate + Reduced flavodoxin (R10859, EC 1.17.7.3). Catalysed by (E)-4-hydroxy-3-methylbut-2-enyl-diphosphate synthase: ispG.
Step 7: 1-Hydroxy-2-methyl-2-butenyl 4-diphosphate <=> Isopentenyl diphosphate. 1-Hydroxy-2-methyl-2-butenyl 4-diphosphate + 2 Reduced ferredoxin + 2 H+ <=> Isopentenyl diphosphate + 2 Oxidized ferredoxin + H2O (R05884, EC 1.17.7.4). Catalysed by 4-hydroxy-3-methylbut-2-en-1-yl diphosphate reductase: ispH (AB3X07_16270).
Step 8: Isopentenyl diphosphate <=> Dimethylallyl diphosphate. Reaction R01123.

Reaction sequence 15 (genes listed for only part of it)
Step 1: L-Aspartate <=> 4-Phospho-L-aspartate. Reaction R00480 (thrA, AB3X07_07765), as in step 1 of reaction sequence 9.
Step 2: 4-Phospho-L-aspartate <=> L-Aspartate 4-semialdehyde. Reaction R02291 (AB3X07_15050), as in step 2 of reaction sequence 9.
Step 3: L-Aspartate 4-semialdehyde <=> (2S,4S)-4-Hydroxy-2,3,4,5-tetrahydrodipicolinate. L-Aspartate 4-semialdehyde + Pyruvate <=> (2S,4S)-4-Hydroxy-2,3,4,5-tetrahydrodipicolinate + H2O (R10147, EC 4.3.3.7). Catalysed by 4-hydroxy-tetrahydrodipicolinate synthase: AB3X07_03625, dapA (AB3X07_12480).
Step 4: (2S,4S)-4-Hydroxy-2,3,4,5-tetrahydrodipicolinate <=> 2,3,4,5-Tetrahydrodipicolinate. 2,3,4,5-Tetrahydrodipicolinate + NAD+ + H2O <=> (2S,4S)-4-Hydroxy-2,3,4,5-tetrahydrodipicolinate + NADH + H+ (R04198, EC 1.17.1.8). Catalysed by 4-hydroxy-tetrahydrodipicolinate reductase: dapB (AB3X07_12025). Alternatively: 2,3,4,5-Tetrahydrodipicolinate + NADP+ + H2O <=> (2S,4S)-4-Hydroxy-2,3,4,5-tetrahydrodipicolinate + NADPH + H+ (R04199, EC 1.17.1.8). Catalysed by 4-hydroxy-tetrahydrodipicolinate reductase: dapB.
Step 5: 2,3,4,5-Tetrahydrodipicolinate <=> LL-2,6-Diaminoheptanedioate. Reaction R07613.
Step 6: LL-2,6-Diaminoheptanedioate <=> meso-2,6-Diaminoheptanedioate (R02735, EC 5.1.1.7). Catalysed by diaminopimelate epimerase: dapF (AB3X07_03945).
Step 7: meso-2,6-Diaminoheptanedioate <=> L-Lysine. meso-2,6-Diaminoheptanedioate <=> L-Lysine + CO2 (R00451, EC 4.1.1.20). Catalysed by bifunctional diaminopimelate decarboxylase / aspartate kinase: AB3X07_07765.

Reaction sequence 16
Step 1: Chorismate <=> 4-Hydroxybenzoate. 4-Hydroxybenzoate + Pyruvate <=> Chorismate (R01302, EC 4.1.3.40). Catalysed by chorismate lyase / 3-hydroxybenzoate synthase: AB3X07_22120.

Name of this pathway: Biosynthesis of secondary metabolites - Xanthomonas medicagonis
KEGG pathway xmd01110
Class: Pathway map
